One subsystem of Manihot_esculenta_SEED_model (dengxiao01/model_contorl), a genome-scale metabolic model of Manihot esculenta: 14 reactions and 3 genes.
The model file names no subsystems; reactions are grouped by the subsystem or pathway that their identifiers have in BiGG, VMH, KEGG or MetaCyc, so a group may be only a fragment of its pathway.

1. Pyridoxine:NADP+ 4-oxidoreductase, EC 1.1.1.65
   NADP + Pyridoxol ⇌ NADPH + H+ + Pyridoxal  (cytosol_0)
   Genes: cassava4.1_010159m

2. pyridoxal-5'-phosphate phosphohydrolase, EC 3.1.3.74
   H2O + Pyridoxal phosphate ⇌ Phosphate + Pyridoxal  (cytosol_0)
   Genes: unknown gene

3. ATP:pyridoxal 5'-phosphotransferase, EC 2.7.1.35
   ATP + Pyridoxal → ADP + Pyridoxal phosphate + H+  (cytosol_0)
   Genes: cassava4.1_017195m

4. Pyridoxamine:pyruvate aminotransferase, EC 2.6.1.30
   Pyruvate + PM ⇌ L-Alanine + Pyridoxal  (cytosol_0)
   Genes: unknown gene

5. Pyridoxine:NADP+ 4-oxidoreductase, EC 1.1.1.65
   NADP + Pyridoxol ⇌ NADPH + H+ + Pyridoxal  (stroma_0)
   Genes: cassava4.1_010159m

6. ATP:pyridoxal 5'-phosphotransferase, EC 2.7.1.35
   ATP + Pyridoxal → ADP + Pyridoxal phosphate + H+  (stroma_0)
   Genes: cassava4.1_017195m

7. ATP pyridoxine 5 phosphotransferase, EC 2.7.1.-, 2.7.1.35
   ATP + Pyridoxol → ADP + H+ + Pyridoxine phosphate  (cytosol_0)
   Genes: cassava4.1_017195m

8. Pyridoxine 5-phosphate:oxygen oxidoreductase (deaminating), EC 1.4.3.5
   O2 + Pyridoxine phosphate → Pyridoxal phosphate + H2O2  (cytosol_0)
   Genes: cassava4.1_005104m

9. ATP pyridoxine 5 phosphotransferase d0, EC 2.7.1.-, 2.7.1.35
   ATP + Pyridoxol → ADP + H+ + Pyridoxine phosphate  (stroma_0)
   Genes: cassava4.1_017195m

10. Pyridoxine 5-phosphate:oxygen oxidoreductase (deaminating), EC 1.4.3.5
   O2 + Pyridoxine phosphate → Pyridoxal phosphate + H2O2  (stroma_0)
   Genes: cassava4.1_005104m

11. ATP:pyridoxal 5'-phosphotransferase, EC 2.7.1.35
   ATP + PM → ADP + H+ + Pyridoxamine phosphate  (cytosol_0)
   Genes: cassava4.1_017195m

12. Pyridoxamine-5'-phosphate:oxygen oxidoreductase (deaminating), EC 1.4.3.5
   H2O + O2 + Pyridoxamine phosphate → NH3 + Pyridoxal phosphate + H2O2  (cytosol_0)
   Genes: cassava4.1_005104m

13. ATP:pyridoxal 5'-phosphotransferase, EC 2.7.1.35
   ATP + PM → ADP + H+ + Pyridoxamine phosphate  (stroma_0)
   Genes: cassava4.1_017195m

14. Pyridoxamine-5'-phosphate:oxygen oxidoreductase (deaminating), EC 1.4.3.5
   H2O + O2 + Pyridoxamine phosphate → NH3 + Pyridoxal phosphate + H2O2  (stroma_0)
   Genes: cassava4.1_005104m

Subsystem: Vitamin B6 metabolism